Pathway: Metabolic pathways - Lentilactobacillus laojiaonis (part 1 of 2)
KEGG pathway llao01100
Organism: Lentilactobacillus laojiaonis (Prokaryotes > Bacteria > Bacilli > Lentilactobacillus)
Derived from the reference map by orthology, which does not show that the pathway is active here.
Only part of this genome's gene assignments is listed here.
Class: Pathway map

UDP-MurNAc biosynthesis, Fru-6P => UDP-MurNAc (module M00995, complete in this genome)
Step 1: D-Fructose 6-phosphate <=> D-Glucosamine 6-phosphate. L-Glutamine + D-Fructose 6-phosphate <=> L-Glutamate + D-Glucosamine 6-phosphate (R00768, EC 2.6.1.16). Catalysed by glutamine---fructose-6-phosphate transaminase (isomerizing): glmS (LHL71_04415).
Step 2: D-Glucosamine 6-phosphate <=> alpha-D-Glucosamine 1-phosphate. alpha-D-Glucosamine 1-phosphate <=> D-Glucosamine 6-phosphate (R02060, EC 5.4.2.10). Catalysed by phosphoglucosamine mutase: glmM (LHL71_04420).
Step 3: alpha-D-Glucosamine 1-phosphate <=> N-Acetyl-alpha-D-glucosamine 1-phosphate. Acetyl-CoA + alpha-D-Glucosamine 1-phosphate <=> CoA + N-Acetyl-alpha-D-glucosamine 1-phosphate (R05332, EC 2.3.1.157). Catalysed by bifunctional UDP-N-acetylglucosamine pyrophosphorylase / glucosamine-1-phosphate N-acetyltransferase: glmU (LHL71_05230).
Step 4: N-Acetyl-alpha-D-glucosamine 1-phosphate <=> UDP-N-acetyl-alpha-D-glucosamine. UTP + N-Acetyl-alpha-D-glucosamine 1-phosphate <=> Diphosphate + UDP-N-acetyl-alpha-D-glucosamine (R00416, EC 2.7.7.23). Catalysed by bifunctional UDP-N-acetylglucosamine pyrophosphorylase / glucosamine-1-phosphate N-acetyltransferase: glmU.
Step 5: UDP-N-acetyl-alpha-D-glucosamine <=> UDP-N-acetyl-3-(1-carboxyvinyl)-D-glucosamine. Phosphoenolpyruvate + UDP-N-acetyl-alpha-D-glucosamine <=> UDP-N-acetyl-3-(1-carboxyvinyl)-D-glucosamine + Orthophosphate (R00660, EC 2.5.1.7). Catalysed by UDP-N-acetylglucosamine 1-carboxyvinyltransferase: LHL71_05195.
Step 6: UDP-N-acetyl-3-(1-carboxyvinyl)-D-glucosamine <=> UDP-N-acetylmuramate. UDP-N-acetylmuramate + NAD+ <=> UDP-N-acetyl-3-(1-carboxyvinyl)-D-glucosamine + NADH + H+ (R03191, EC 1.3.1.98). Catalysed by UDP-N-acetylmuramate dehydrogenase: murB (LHL71_04445). Alternatively: UDP-N-acetylmuramate + NADP+ <=> UDP-N-acetyl-3-(1-carboxyvinyl)-D-glucosamine + NADPH + H+ (R03192, EC 1.3.1.98). Catalysed by UDP-N-acetylmuramate dehydrogenase: murB.

Glycolysis, core module involving three-carbon compounds (module M00002, complete in this genome)
Step 1: Glycerone phosphate <=> D-Glyceraldehyde 3-phosphate. D-Glyceraldehyde 3-phosphate <=> Glycerone phosphate (R01015, EC 5.3.1.1). Catalysed by triosephosphate isomerase (TIM): tpiA (LHL71_04510).
Step 2: D-Glyceraldehyde 3-phosphate <=> 3-Phospho-D-glyceroyl phosphate. D-Glyceraldehyde 3-phosphate + Orthophosphate + NAD+ <=> 3-Phospho-D-glyceroyl phosphate + NADH + H+ (R01061, EC 1.2.1.12). Catalysed by glyceraldehyde 3-phosphate dehydrogenase (phosphorylating): gap (LHL71_04520).
Step 3: 3-Phospho-D-glyceroyl phosphate <=> 3-Phospho-D-glycerate. ATP + 3-Phospho-D-glycerate <=> ADP + 3-Phospho-D-glyceroyl phosphate (R01512, EC 2.7.2.3). Catalysed by phosphoglycerate kinase: LHL71_04515.
Step 4: 3-Phospho-D-glycerate <=> 2-Phospho-D-glycerate. 2-Phospho-D-glycerate <=> 3-Phospho-D-glycerate (R01518, EC 5.4.2.11). Catalysed by 2,3-bisphosphoglycerate-dependent phosphoglycerate mutase: LHL71_04865, LHL71_05705.
Step 5: 2-Phospho-D-glycerate <=> Phosphoenolpyruvate. 2-Phospho-D-glycerate <=> Phosphoenolpyruvate + H2O (R00658, EC 4.2.1.11). Catalysed by enolase 1/2/3: eno (LHL71_04505).
Step 6: Phosphoenolpyruvate <=> Pyruvate. ATP + Pyruvate <=> ADP + Phosphoenolpyruvate (R00200, EC 2.7.1.40). Catalysed by pyruvate kinase: pyk (LHL71_03440).

Pentose phosphate pathway, oxidative phase, glucose-6P => ribulose-5P (module M00006, complete in this genome)
Step 1: beta-D-Glucose 6-phosphate <=> D-Glucono-1,5-lactone 6-phosphate. beta-D-Glucose 6-phosphate + NADP+ <=> D-Glucono-1,5-lactone 6-phosphate + NADPH + H+ (R02736, EC 1.1.1.363, 1.1.1.49). Catalysed by glucose-6-phosphate 1-dehydrogenase: zwf (LHL71_00275). Alternatively: beta-D-Glucose 6-phosphate + NAD+ <=> D-Glucono-1,5-lactone 6-phosphate + NADH + H+ (R10907, EC 1.1.1.363). Catalysed by glucose-6-phosphate 1-dehydrogenase: zwf.
Step 2: D-Glucono-1,5-lactone 6-phosphate <=> 6-Phospho-D-gluconate. D-Glucono-1,5-lactone 6-phosphate + H2O <=> 6-Phospho-D-gluconate (R02035, EC 3.1.1.31). Catalysed by 6-phosphogluconolactonase: LHL71_00635.
Step 3: 6-Phospho-D-gluconate <=> D-Ribulose 5-phosphate. 6-Phospho-D-gluconate + NADP+ <=> D-Ribulose 5-phosphate + CO2 + NADPH + H+ (R01528, EC 1.1.1.44). Catalysed by 6-phosphogluconate dehydrogenase: gndA (LHL71_00270), gnd (LHL71_00390). Alternatively: 6-Phospho-D-gluconate + NAD+ <=> D-Ribulose 5-phosphate + CO2 + NADH + H+ (R10221, EC 1.1.1.343). Catalysed by 6-phosphogluconate dehydrogenase: gndA, gnd.

Coenzyme A biosynthesis, pantothenate => CoA (module M00120, complete in this genome)
Step 1: Pantothenate <=> D-4'-Phosphopantothenate. ATP + Pantothenate <=> ADP + D-4'-Phosphopantothenate (R03018, EC 2.7.1.33). Catalysed by type I pantothenate kinase: coaA (LHL71_00920).
Step 2: D-4'-Phosphopantothenate <=> (R)-4'-Phosphopantothenoyl-L-cysteine. CTP + D-4'-Phosphopantothenate + L-Cysteine <=> CMP + Diphosphate + (R)-4'-Phosphopantothenoyl-L-cysteine (R04231, EC 6.3.2.5). Catalysed by phosphopantothenoylcysteine decarboxylase / phosphopantothenate---cysteine ligase: coaBC (LHL71_02775).
Step 3: (R)-4'-Phosphopantothenoyl-L-cysteine <=> Pantetheine 4'-phosphate. (R)-4'-Phosphopantothenoyl-L-cysteine <=> Pantetheine 4'-phosphate + CO2 (R03269, EC 4.1.1.36). Catalysed by phosphopantothenoylcysteine decarboxylase / phosphopantothenate---cysteine ligase: coaBC.
Step 4: Pantetheine 4'-phosphate <=> Dephospho-CoA. ATP + Pantetheine 4'-phosphate <=> Diphosphate + Dephospho-CoA (R03035, EC 2.7.7.3). Catalysed by pantetheine-phosphate adenylyltransferase: coaD (LHL71_01985).
Step 5: Dephospho-CoA <=> CoA. ATP + Dephospho-CoA <=> ADP + CoA (R00130, EC 2.7.1.24). Catalysed by dephospho-CoA kinase: coaE (LHL71_02450).

C1-unit interconversion, prokaryotes (module M00140, complete in this genome)
Step 1: Tetrahydrofolate <=> 5,10-Methylenetetrahydrofolate. 5,10-Methylenetetrahydrofolate + Glycine + H2O <=> Tetrahydrofolate + L-Serine (R00945, EC 2.1.2.1). Catalysed by glycine hydroxymethyltransferase: LHL71_04230.
Step 2: 5,10-Methylenetetrahydrofolate <=> 5,10-Methenyltetrahydrofolate. 5,10-Methylenetetrahydrofolate + NADP+ <=> 5,10-Methenyltetrahydrofolate + NADPH (R01220, EC 1.5.1.5). Catalysed by methylenetetrahydrofolate dehydrogenase (NADP+) / methenyltetrahydrofolate cyclohydrolase: LHL71_02725.
Step 3: 5,10-Methenyltetrahydrofolate <=> 10-Formyltetrahydrofolate. 5,10-Methenyltetrahydrofolate + H2O <=> 10-Formyltetrahydrofolate + H+ (R01655, EC 3.5.4.9). Catalysed by methylenetetrahydrofolate dehydrogenase (NADP+) / methenyltetrahydrofolate cyclohydrolase: LHL71_02725.
Step 4: 10-Formyltetrahydrofolate <=> Tetrahydrofolate. Tetrahydrofolate + Formate + ATP <=> ADP + Orthophosphate + 10-Formyltetrahydrofolate (R00943, EC 6.3.4.3). Catalysed by formate--tetrahydrofolate ligase: LHL71_03200.

Thiamine salvage pathway, HMP/HET => TMP (module M00899, complete in this genome)
Step 1: 5-(2-Hydroxyethyl)-4-methylthiazole <=> 4-Methyl-5-(2-phosphooxyethyl)thiazole. ATP + 5-(2-Hydroxyethyl)-4-methylthiazole <=> ADP + 4-Methyl-5-(2-phosphooxyethyl)thiazole (R04448, EC 2.7.1.50). Catalysed by hydroxyethylthiazole kinase: thiM (LHL71_05315).
Step 2: New starting compound: 4-Amino-5-hydroxymethyl-2-methylpyrimidine <=> 4-Amino-2-methyl-5-(phosphooxymethyl)pyrimidine. ATP + 4-Amino-5-hydroxymethyl-2-methylpyrimidine <=> ADP + 4-Amino-2-methyl-5-(phosphooxymethyl)pyrimidine (R03471, EC 2.7.1.49). Catalysed by hydroxymethylpyrimidine/phosphomethylpyrimidine kinase: thiD (LHL71_00525), thiD (LHL71_05330), LHL71_05850.
Step 3: 4-Amino-2-methyl-5-(phosphooxymethyl)pyrimidine <=> 4-Amino-5-hydroxymethyl-2-methylpyrimidine diphosphate. ATP + 4-Amino-2-methyl-5-(phosphooxymethyl)pyrimidine <=> ADP + 4-Amino-5-hydroxymethyl-2-methylpyrimidine diphosphate (R04509, EC 2.7.4.7). Catalysed by hydroxymethylpyrimidine/phosphomethylpyrimidine kinase: thiD, LHL71_05850.
Step 4: 4-Amino-5-hydroxymethyl-2-methylpyrimidine diphosphate + 4-Methyl-5-(2-phosphooxyethyl)thiazole <=> Thiamin monophosphate. 4-Amino-5-hydroxymethyl-2-methylpyrimidine diphosphate + 4-Methyl-5-(2-phosphooxyethyl)thiazole <=> Diphosphate + Thiamin monophosphate (R03223, EC 2.5.1.3). Catalysed by thiamine-phosphate pyrophosphorylase: thiE (LHL71_05320), LHL71_05845.

C10-C20 isoprenoid biosynthesis, bacteria (module M00364, complete in this genome)
Step 1: Dimethylallyl diphosphate + Isopentenyl diphosphate <=> Geranyl diphosphate. Dimethylallyl diphosphate + Isopentenyl diphosphate <=> Diphosphate + Geranyl diphosphate (R01658, EC 2.5.1.1). Catalysed by geranylgeranyl diphosphate synthase, type II: LHL71_02740.
Step 2: Geranyl diphosphate + Isopentenyl diphosphate <=> trans,trans-Farnesyl diphosphate. Geranyl diphosphate + Isopentenyl diphosphate <=> Diphosphate + trans,trans-Farnesyl diphosphate (R02003, EC 2.5.1.10). Catalysed by geranylgeranyl diphosphate synthase, type II: LHL71_02740.
Step 3: trans,trans-Farnesyl diphosphate + Isopentenyl diphosphate <=> Geranylgeranyl diphosphate. trans,trans-Farnesyl diphosphate + Isopentenyl diphosphate <=> Diphosphate + Geranylgeranyl diphosphate (R02061, EC 2.5.1.29). Catalysed by geranylgeranyl diphosphate synthase, type II: LHL71_02740.

UDP-Glc biosynthesis, Glc => UDP-Glc (module M00549, complete in this genome)
Step 1: alpha-D-Glucose <=> alpha-D-Glucose 6-phosphate. ATP + alpha-D-Glucose <=> ADP + alpha-D-Glucose 6-phosphate (R01786, EC 2.7.1.2). Catalysed by glucokinase: LHL71_02635.
Step 2: alpha-D-Glucose 6-phosphate <=> D-Glucose 1-phosphate. D-Glucose 1-phosphate <=> alpha-D-Glucose 6-phosphate (R00959, EC 5.4.2.2). Catalysed by phosphoglucomutase: LHL71_00420.
Step 3: D-Glucose 1-phosphate <=> UDP-glucose. UTP + D-Glucose 1-phosphate <=> Diphosphate + UDP-glucose (R00289, EC 2.7.7.9). Catalysed by UTP--glucose-1-phosphate uridylyltransferase: galU (LHL71_04570).

Pentose phosphate pathway, archaea, fructose-6P => ribose-5P (module M00580, complete in this genome)
Step 1: D-Fructose 6-phosphate <=> D-arabino-Hex-3-ulose 6-phosphate. D-arabino-Hex-3-ulose 6-phosphate <=> D-Fructose 6-phosphate (R05339, EC 5.3.1.27). Catalysed by 6-phospho-3-hexuloisomerase: hxlB (LHL71_06160).
Step 2: D-arabino-Hex-3-ulose 6-phosphate <=> D-Ribulose 5-phosphate. D-Ribulose 5-phosphate + Formaldehyde <=> D-arabino-Hex-3-ulose 6-phosphate (R05338, EC 4.1.2.43). Catalysed by 3-hexulose-6-phosphate synthase: LHL71_06165.
Step 3: D-Ribulose 5-phosphate <=> D-Ribose 5-phosphate. D-Ribose 5-phosphate <=> D-Ribulose 5-phosphate (R01056, EC 5.3.1.6). Catalysed by ribose 5-phosphate isomerase A: rpiA (LHL71_04855).

Phosphate acetyltransferase-acetate kinase pathway, acetyl-CoA => acetate (module M00579, complete in this genome)
Step 1: Acetyl-CoA <=> Acetyl phosphate. Acetyl-CoA + Orthophosphate <=> CoA + Acetyl phosphate (R00230, EC 2.3.1.8). Catalysed by phosphate acetyltransferase: pta (LHL71_04470).
Step 2: Acetyl phosphate <=> Acetate. ATP + Acetate <=> ADP + Acetyl phosphate (R00315, EC 2.7.2.1). Catalysed by acetate kinase: LHL71_00395, LHL71_03800.

Pentose phosphate pathway (Pentose phosphate cycle) (module M00004, partly present)
Step 1: beta-D-Glucose 6-phosphate <=> D-Glucono-1,5-lactone 6-phosphate. Reaction R02736 (zwf), as in step 1 of module M00006. Alternatively: Reaction R10907 (zwf), as in step 1 of module M00006.
Step 2: D-Glucono-1,5-lactone 6-phosphate <=> 6-Phospho-D-gluconate. Reaction R02035 (LHL71_00635), as in step 2 of module M00006.
Step 3: 6-Phospho-D-gluconate <=> D-Ribulose 5-phosphate. Reaction R01528 (gndA, gnd), as in step 3 of module M00006. Alternatively: Reaction R10221 (gndA, gnd), as in step 3 of module M00006.
Step 4: D-Ribulose 5-phosphate <=> D-Xylulose 5-phosphate (R01529, EC 5.1.3.1). Catalysed by ribulose-phosphate 3-epimerase: rpe (LHL71_02810).
Step 5: From the product of step 3: D-Ribulose 5-phosphate <=> D-Ribose 5-phosphate. Reaction R01056 (rpiA), as in step 3 of module M00580.
Step 6: D-Ribose 5-phosphate + D-Xylulose 5-phosphate <=> Sedoheptulose 7-phosphate + D-Glyceraldehyde 3-phosphate. Reaction R01641.
Step 7: Sedoheptulose 7-phosphate + D-Glyceraldehyde 3-phosphate <=> D-Erythrose 4-phosphate + D-Fructose 6-phosphate. Reaction R08575.
Step 8: D-Erythrose 4-phosphate + D-Xylulose 5-phosphate <=> D-Fructose 6-phosphate + D-Glyceraldehyde 3-phosphate. Reaction R01067.
Step 9: D-Fructose 6-phosphate <=> alpha-D-Glucose 6-phosphate. alpha-D-Glucose 6-phosphate <=> D-Fructose 6-phosphate (R13199, EC 5.3.1.9). Catalysed by glucose-6-phosphate isomerase: LHL71_04310.
Step 10: alpha-D-Glucose 6-phosphate <=> beta-D-Glucose 6-phosphate (R02739, EC 5.3.1.9). Catalysed by glucose-6-phosphate isomerase: LHL71_04310.

C5 isoprenoid biosynthesis, mevalonate pathway (module M00095, partly present)
Step 1: Acetyl-CoA <=> Acetoacetyl-CoA. 2 Acetyl-CoA <=> CoA + Acetoacetyl-CoA (R00238, EC 2.3.1.9). Catalysed by acetyl-CoA C-acetyltransferase: LHL71_00230.
Step 2: Acetoacetyl-CoA + Acetyl-CoA <=> (S)-3-Hydroxy-3-methylglutaryl-CoA. (S)-3-Hydroxy-3-methylglutaryl-CoA + CoA <=> Acetyl-CoA + H2O + Acetoacetyl-CoA (R01978, EC 2.3.3.10). Catalysed by hydroxymethylglutaryl-CoA synthase: LHL71_03765.
Step 3: (S)-3-Hydroxy-3-methylglutaryl-CoA <=> (R)-Mevalonate. Reaction R02082.
Step 4: (R)-Mevalonate <=> (R)-5-Phosphomevalonate. ATP + (R)-Mevalonate <=> ADP + (R)-5-Phosphomevalonate (R02245, EC 2.7.1.36). Catalysed by mevalonate kinase: mvk (LHL71_03260).
Step 5: (R)-5-Phosphomevalonate <=> (R)-5-Diphosphomevalonate. ATP + (R)-5-Phosphomevalonate <=> ADP + (R)-5-Diphosphomevalonate (R03245, EC 2.7.4.2). Catalysed by phosphomevalonate kinase: LHL71_03270.
Step 6: (R)-5-Diphosphomevalonate <=> Isopentenyl diphosphate. ATP + (R)-5-Diphosphomevalonate <=> ADP + Orthophosphate + Isopentenyl diphosphate + CO2 (R01121, EC 4.1.1.33). Catalysed by diphosphomevalonate decarboxylase: mvaD (LHL71_03265).
Step 7: Isopentenyl diphosphate <=> Dimethylallyl diphosphate (R01123, EC 5.3.3.2). Catalysed by isopentenyl-diphosphate Delta-isomerase: fni (LHL71_03275).

Guanine ribonucleotide biosynthesis, IMP => GDP,GTP (module M00050, partly present)
Step 1: IMP <=> Xanthosine 5'-phosphate. IMP + NAD+ + H2O <=> Xanthosine 5'-phosphate + NADH + H+ (R01130, EC 1.1.1.205). Catalysed by IMP dehydrogenase: LHL71_05750.
Step 2: Xanthosine 5'-phosphate <=> GMP. ATP + Xanthosine 5'-phosphate + Ammonia <=> AMP + Diphosphate + GMP (R01230, EC 6.3.5.2). Catalysed by GMP synthase (glutamine-hydrolysing): guaA (LHL71_00925). Alternatively: ATP + Xanthosine 5'-phosphate + L-Glutamine + H2O <=> AMP + Diphosphate + GMP + L-Glutamate (R01231, EC 6.3.5.2). Catalysed by GMP synthase (glutamine-hydrolysing): guaA.
Step 3: GMP <=> GDP. ATP + GMP <=> ADP + GDP (R00332, EC 2.7.4.8). Catalysed by guanylate kinase: LHL71_00860, gmk (LHL71_02765).
Step 4: GDP <=> GTP. Reaction R00330.

Adenine ribonucleotide biosynthesis, IMP => ADP,ATP (module M00049, partly present)
Step 1: IMP <=> N6-(1,2-Dicarboxyethyl)-AMP. GTP + IMP + L-Aspartate <=> GDP + Orthophosphate + N6-(1,2-Dicarboxyethyl)-AMP (R01135, EC 6.3.4.4). Catalysed by adenylosuccinate synthase: LHL71_06065.
Step 2: N6-(1,2-Dicarboxyethyl)-AMP <=> AMP. N6-(1,2-Dicarboxyethyl)-AMP <=> Fumarate + AMP (R01083, EC 4.3.2.2). Catalysed by adenylosuccinate lyase: purB (LHL71_06070).
Step 3: AMP <=> ADP. ATP + AMP <=> 2 ADP (R00127, EC 2.7.4.3). Catalysed by adenylate kinase: LHL71_01230.
Step 4: ADP <=> ATP. Reaction R00331.

Pyrimidine ribonucleotide biosynthesis, UMP => UDP/UTP,CDP/CTP (module M00052, partly present)
Step 1: UMP <=> UDP. ATP + UMP <=> ADP + UDP (R00158, EC 2.7.4.22). Catalysed by uridylate kinase: pyrH (LHL71_03710).
Step 2: UDP <=> UTP. Reaction R00156.
Step 3: UTP <=> CTP. ATP + UTP + Ammonia <=> ADP + Orthophosphate + CTP (R00571, EC 6.3.4.2). Catalysed by CTP synthase: LHL71_05200. Alternatively: ATP + UTP + L-Glutamine + H2O <=> ADP + Orthophosphate + CTP + L-Glutamate (R00573, EC 6.3.4.2). Catalysed by CTP synthase: LHL71_05200.
Step 4: CTP <=> CDP. Reaction R00570.

Ornithine-ammonia cycle (module M00978, partly present)
Step 1: Ammonia <=> L-Glutamine. ATP + L-Glutamate + Ammonia <=> ADP + Orthophosphate + L-Glutamine (R00253, EC 6.3.1.2). Catalysed by glutamine synthetase: glnA (LHL71_02665).
Step 2: L-Glutamine <=> Carbamoyl phosphate. 2 ATP + L-Glutamine + HCO3- + H2O <=> 2 ADP + Orthophosphate + L-Glutamate + Carbamoyl phosphate (R00575, EC 6.3.5.5). Catalysed by carbamoyl-phosphate synthase large subunit: LHL71_03175; carbamoyl-phosphate synthase small subunit: LHL71_03180.
Step 3: Carbamoyl phosphate <=> L-Citrulline. Carbamoyl phosphate + L-Ornithine <=> Orthophosphate + L-Citrulline (R01398, EC 2.1.3.3). Catalysed by ornithine carbamoyltransferase: argF (LHL71_06100).
Step 4: L-Citrulline <=> N-(L-Arginino)succinate. Reaction R01954.
Step 5: N-(L-Arginino)succinate <=> L-Arginine. Reaction R01086.
Step 6: L-Arginine <=> CO2 + Ammonia. Reaction R13308.

Galactose degradation, Leloir pathway, galactose => alpha-D-glucose-1P (module M00632, partly present)
Step 1: D-Galactose <=> alpha-D-Galactose (R10619, EC 5.1.3.3). Catalysed by aldose 1-epimerase: LHL71_05635.
Step 2: alpha-D-Galactose <=> alpha-D-Galactose 1-phosphate. Reaction R01092.
Step 3: alpha-D-Galactose 1-phosphate + UDP-glucose <=> UDP-alpha-D-galactose + D-Glucose 1-phosphate. Reaction R00955.
Step 4: UDP-alpha-D-galactose <=> UDP-glucose. UDP-glucose <=> UDP-alpha-D-galactose (R00291, EC 5.1.3.2). Catalysed by UDP-glucose 4-epimerase: galE (LHL71_05475).

Further reactions
* 3-Oxohexanoyl-CoA <=> Butanoyl-CoA + Acetyl-CoA. Acetyl-CoA + Butanoyl-CoA <=> CoA + 3-Oxohexanoyl-CoA (R01177, EC 2.3.1.9). Catalysed by acetyl-CoA C-acetyltransferase: LHL71_00230.
* Fumarate <=> (S)-Malate. (S)-Malate <=> Fumarate + H2O (R01082, EC 4.2.1.2). Catalysed by fumarate hydratase, class II: LHL71_04870.
* 2-Hydroxymuconate <=> gamma-Oxalocrotonate (R03966, EC 5.3.2.6). Catalysed by 4-oxalocrotonate tautomerase: LHL71_03295.
* Acetaldehyde <=> Acetyl-CoA. Acetaldehyde + CoA + NAD+ <=> Acetyl-CoA + NADH + H+ (R00228, EC 1.2.1.10). Catalysed by acetaldehyde dehydrogenase / alcohol dehydrogenase: adhE (LHL71_00310).
* 2-Hydroxy-5-methyl-cis,cis-muconate <=> 2-Oxo-5-methyl-cis-muconate (R05389, EC 5.3.2.6). Catalysed by 4-oxalocrotonate tautomerase: LHL71_03295.
* Dihydropteroate <=> Dihydrofolate. ATP + Dihydropteroate + L-Glutamate <=> ADP + Orthophosphate + Dihydrofolate (R02237, EC 6.3.2.12, 6.3.2.17). Catalysed by dihydrofolate synthase / folylpolyglutamate synthase: LHL71_04070.
* Dihydrofolate <=> Tetrahydrofolate. Tetrahydrofolate + NAD+ <=> Dihydrofolate + NADH + H+ (R00936, EC 1.5.1.3). Catalysed by dihydrofolate reductase: LHL71_03350.
* Dihydrofolate <=> Tetrahydrofolate. Tetrahydrofolate + NADP+ <=> Dihydrofolate + NADPH + H+ (R00939, EC 1.5.1.3). Catalysed by dihydrofolate reductase: LHL71_03350.
* L-Methionine <=> S-Adenosyl-L-methionine. Orthophosphate + Diphosphate + S-Adenosyl-L-methionine <=> ATP + L-Methionine + H2O (R00177, EC 2.5.1.6). Catalysed by S-adenosylmethionine synthetase: metK (LHL71_02190).
* 5'-Methylthioadenosine <=> 5-Methylthio-D-ribose. 5'-Methylthioadenosine + H2O <=> Adenine + 5-Methylthio-D-ribose (R01401, EC 3.2.2.9). Catalysed by adenosylhomocysteine nucleosidase: LHL71_01860.
* Aminoimidazole ribotide <=> 5-Carboxyamino-1-(5-phospho-D-ribosyl)imidazole. ATP + Aminoimidazole ribotide + HCO3- <=> ADP + Orthophosphate + 5-Carboxyamino-1-(5-phospho-D-ribosyl)imidazole (R07404, EC 6.3.4.18). Catalysed by 5-(carboxyamino)imidazole ribonucleotide synthase: LHL71_01360.
* 1-(5'-Phosphoribosyl)-5-amino-4-(N-succinocarboxamide)-imidazole <=> 1-(5'-Phosphoribosyl)-5-amino-4-imidazolecarboxamide. 1-(5'-Phosphoribosyl)-5-amino-4-(N-succinocarboxamide)-imidazole <=> Fumarate + 1-(5'-Phosphoribosyl)-5-amino-4-imidazolecarboxamide (R04559, EC 4.3.2.2). Catalysed by adenylosuccinate lyase: purB.
* L-Glutamate <=> L-Glutamyl-tRNA(Glu). tRNA(Glu) + L-Glutamate + ATP <=> L-Glutamyl-tRNA(Glu) + Diphosphate + AMP (R05578, EC 6.1.1.24). Catalysed by nondiscriminating glutamyl-tRNA synthetase: gltX (LHL71_04835).
* 5-Amino-6-(5'-phospho-D-ribitylamino)uracil <=> 5-Amino-6-(1-D-ribitylamino)uracil. 5-Amino-6-(5'-phospho-D-ribitylamino)uracil + H2O <=> 5-Amino-6-(1-D-ribitylamino)uracil + Orthophosphate (R07280, EC 3.1.3.104). Catalysed by 5-amino-6-(5-phospho-D-ribitylamino)uracil phosphatase: LHL71_03285.
* Riboflavin <=> FMN. ATP + Riboflavin <=> ADP + FMN (R00549, EC 2.7.1.26). Catalysed by riboflavin kinase / FMN adenylyltransferase: ribF (LHL71_03630).
* FMN <=> FAD. ATP + FMN <=> Diphosphate + FAD (R00161, EC 2.7.7.2). Catalysed by riboflavin kinase / FMN adenylyltransferase: ribF.
* Adenylyl-[sulfur-carrier protein] <=> Thiocarboxy-[sulfur-carrier protein]. [Enzyme]-S-sulfanylcysteine + Adenylyl-[sulfur-carrier protein] + Reduced acceptor <=> AMP + Thiocarboxy-[sulfur-carrier protein] + [Enzyme]-cysteine + Acceptor (R07461, EC 2.8.1.4). Catalysed by tRNA uracil 4-sulfurtransferase: thiI (LHL71_04080).
* 4-Amino-5-hydroxymethyl-2-methylpyrimidine diphosphate + 2-(2-Carboxy-4-methylthiazol-5-yl)ethyl phosphate <=> Thiamin monophosphate. 4-Amino-5-hydroxymethyl-2-methylpyrimidine diphosphate + 2-(2-Carboxy-4-methylthiazol-5-yl)ethyl phosphate <=> Thiamin monophosphate + Diphosphate + CO2 (R10712, EC 2.5.1.3). Catalysed by thiamine-phosphate pyrophosphorylase: thiE, LHL71_05845.
* D-Xylulose <=> D-Xylulose 5-phosphate. ATP + D-Xylulose <=> ADP + D-Xylulose 5-phosphate (R01639, EC 2.7.1.17). Catalysed by xylulokinase: xylB (LHL71_05350).
* L-Homoserine <=> O-Phospho-L-homoserine. ATP + L-Homoserine <=> ADP + O-Phospho-L-homoserine (R01771, EC 2.7.1.39). Catalysed by homoserine kinase: thrB (LHL71_04955).
* Nicotinate D-ribonucleotide <=> Deamino-NAD+. ATP + Nicotinate D-ribonucleotide <=> Diphosphate + Deamino-NAD+ (R03005, EC 2.7.7.18). Catalysed by nicotinate-nucleotide adenylyltransferase: LHL71_02505.
* Deamino-NAD+ <=> NAD+. ATP + Deamino-NAD+ + Ammonia <=> AMP + Diphosphate + NAD+ (R00189, EC 6.3.1.5). Catalysed by NAD+ synthase: nadE (LHL71_04975).
* D-Fructose 6-phosphate <=> D-Mannose 6-phosphate. D-Mannose 6-phosphate <=> D-Fructose 6-phosphate (R00772, EC 5.3.1.8). Catalysed by mannose-6-phosphate isomerase: manA (LHL71_05915).
* 4-(Cytidine 5'-diphospho)-2-C-methyl-D-erythritol <=> 2-Phospho-4-(cytidine 5'-diphospho)-2-C-methyl-D-erythritol. 4-(Cytidine 5'-diphospho)-2-C-methyl-D-erythritol + ATP <=> 2-Phospho-4-(cytidine 5'-diphospho)-2-C-methyl-D-erythritol + ADP (R05634, EC 2.7.1.148). Catalysed by 4-diphosphocytidyl-2-C-methyl-D-erythritol kinase: ispE (LHL71_05250).
* Anthraniloyl-CoA <=> 2-Methylquinolin-4-ol. Anthraniloyl-CoA + 2 Malonyl-CoA <=> 2-Methylquinolin-4-ol + 3 CO2 + 3 CoA (R12049, EC 2.3.1.-). Catalysed by acyl carrier protein: acpP (LHL71_02845).
* 2-Dehydro-3-deoxy-D-gluconate <=> 2-Dehydro-3-deoxy-6-phospho-D-gluconate. ATP + 2-Dehydro-3-deoxy-D-gluconate <=> ADP + 2-Dehydro-3-deoxy-6-phospho-D-gluconate (R01541, EC 2.7.1.45). Catalysed by 2-dehydro-3-deoxygluconokinase: LHL71_06170.
* Thiamin monophosphate <=> Thiamine. Thiamin monophosphate + H2O <=> Thiamine + Orthophosphate (R02135, EC 3.1.3.100). Catalysed by ribosome biogenesis GTPase / thiamine phosphate phosphatase: rsgA (LHL71_02805), rsgA (LHL71_06375).
* Thiamine <=> Thiamin diphosphate. ATP + Thiamine <=> AMP + Thiamin diphosphate (R00619, EC 2.7.6.2). Catalysed by thiamine pyrophosphokinase: LHL71_02815.
* S-Adenosyl-L-homocysteine <=> S-Ribosyl-L-homocysteine. S-Adenosyl-L-homocysteine + H2O <=> S-Ribosyl-L-homocysteine + Adenine (R00194, EC 3.2.2.9). Catalysed by adenosylhomocysteine nucleosidase: LHL71_01860.
* dUTP <=> dUMP. dUTP + H2O <=> dUMP + Diphosphate (R02100, EC 3.6.1.23). Catalysed by dUTP diphosphatase: LHL71_04850.
* dTMP <=> dTDP. ATP + dTMP <=> ADP + dTDP (R02094, EC 2.7.4.9). Catalysed by dTMP kinase: tmk (LHL71_04720).
* L-Ribulose 5-phosphate <=> D-Xylulose 5-phosphate (R05850, EC 5.1.3.4). Catalysed by L-ribulose-5-phosphate 4-epimerase: LHL71_05620.
* Decaprenol phosphate + UDP-N-acetyl-D-glucosamine <=> GlcNAc-pyrophosphoryldecaprenol. UDP-N-acetyl-D-glucosamine + Decaprenol phosphate <=> UMP + GlcNAc-pyrophosphoryldecaprenol (R12075, EC 2.7.8.35). Catalysed by UDP-GlcNAc:undecaprenyl-phosphate/decaprenyl-phosphate GlcNAc-1-phosphate transferase: LHL71_04640.
* 1D-myo-Inositol 3-phosphate <=> myo-Inositol. 1D-myo-Inositol 3-phosphate + H2O <=> myo-Inositol + Orthophosphate (R01187, EC 3.1.3.25). Catalysed by myo-inositol-1(or 4)-monophosphatase: LHL71_01960.
* (S)-1-Pyrroline-5-carboxylate <=> L-Proline. L-Proline + NADP+ <=> (S)-1-Pyrroline-5-carboxylate + NADPH + H+ (R01251, EC 1.5.1.2). Catalysed by pyrroline-5-carboxylate reductase: proC (LHL71_05000).
* 1-Acyl-sn-glycerol 3-phosphate <=> Phosphatidate. Phosphatidate + CoA <=> 1-Acyl-sn-glycerol 3-phosphate + Acyl-CoA (R02241, EC 2.3.1.51). Catalysed by 1-acyl-sn-glycerol-3-phosphate acyltransferase: LHL71_03740.
* (S)-1-Pyrroline-5-carboxylate <=> L-Proline. L-Proline + NAD+ <=> (S)-1-Pyrroline-5-carboxylate + NADH + H+ (R01248, EC 1.5.1.2). Catalysed by pyrroline-5-carboxylate reductase: proC.
* 3-Phospho-D-glycerate <=> 3-Phosphonooxypyruvate. 3-Phospho-D-glycerate + NAD+ <=> 3-Phosphonooxypyruvate + NADH + H+ (R01513, EC 1.1.1.95). Catalysed by D-3-phosphoglycerate dehydrogenase / 2-oxoglutarate reductase: LHL71_00410.
* Phosphatidate <=> CDP-diacylglycerol. CTP + Phosphatidate <=> Diphosphate + CDP-diacylglycerol (R01799, EC 2.7.7.41). Catalysed by phosphatidate cytidylyltransferase: LHL71_03690.
* D-Glucose 1-phosphate <=> D-Glucose 6-phosphate (R08639, EC 5.4.2.2). Catalysed by phosphoglucomutase: LHL71_00420.
* UDP-N-acetyl-alpha-D-glucosamine <=> UDP-N-acetyl-D-mannosamine (R00420, EC 5.1.3.14). Catalysed by UDP-N-acetylglucosamine 2-epimerase (non-hydrolysing): wecB (LHL71_01495).
* D-Ribose 5-phosphate <=> 5-Phospho-alpha-D-ribose 1-diphosphate. ATP + D-Ribose 5-phosphate <=> AMP + 5-Phospho-alpha-D-ribose 1-diphosphate (R01049, EC 2.7.6.1). Catalysed by ribose-phosphate pyrophosphokinase: LHL71_01895, LHL71_05225.
* Octanoic acid <=> [Lipoyl-carrier protein E2]-N6-octanoyl-L-lysine. ATP + Octanoic acid + Lipoyl-carrier protein E2 <=> [Lipoyl-carrier protein E2]-N6-octanoyl-L-lysine + AMP + Diphosphate (R12429, EC 6.3.1.20). Catalysed by lipoate---protein ligase: LHL71_00480.
* Retinol <=> Retinal. Retinol + NAD+ <=> Retinal + NADH + H+ (R02124, EC 1.1.1.1). Catalysed by alcohol dehydrogenase, propanol-preferring: adhP (LHL71_02540).
* CoA <=> Acyl-carrier protein. CoA + Apo-[acyl-carrier protein] <=> Adenosine 3',5'-bisphosphate + Acyl-carrier protein (R01625, EC 2.7.8.7). Catalysed by holo-[acyl-carrier protein] synthase: acpS (LHL71_05160).
* Propanoyl-CoA <=> Propanoyl phosphate. Propanoyl-CoA + Orthophosphate <=> Propanoyl phosphate + CoA (R00921, EC 2.3.1.8). Catalysed by phosphate acetyltransferase: pta.
* L-Glutamate <=> L-Glutamine. L-Glutamine + H2O <=> L-Glutamate + Ammonia (R00256, EC 6.3.5.5). Catalysed by carbamoyl-phosphate synthase large subunit: LHL71_03175; carbamoyl-phosphate synthase small subunit: LHL71_03180.
* L-Glutamate <=> D-Glutamate (R00260, EC 5.1.1.3). Catalysed by glutamate racemase: murI (LHL71_03890).
* Ammonia <=> Carbamoyl phosphate. ATP + Ammonia + HCO3- <=> ADP + Carbamoyl phosphate + H2O (R00150, EC 2.7.2.2). Catalysed by carbamate kinase: arcC (LHL71_06095).
* L-Aspartate <=> D-Aspartate (R00491, EC 5.1.1.13). Catalysed by aspartate racemase: LHL71_02330.
* Pyruvate <=> Acetyl phosphate. Pyruvate + Orthophosphate + Oxygen <=> Acetyl phosphate + Hydrogen peroxide + CO2 (R00207, EC 1.2.3.3). Catalysed by pyruvate oxidase: spxB (LHL71_05420).
* Acetyl phosphate <=> Acetate. Acetyl phosphate + H2O <=> Acetate + Orthophosphate (R00317, EC 3.6.1.7). Catalysed by acylphosphatase: LHL71_02560.
* Pyruvate <=> (S)-Lactate. (S)-Lactate + NAD+ <=> Pyruvate + NADH + H+ (R00703, EC 1.1.1.27). Catalysed by L-lactate dehydrogenase: LHL71_05135, LHL71_06005.
* Pyruvate <=> (R)-Lactate. (R)-Lactate + NAD+ <=> Pyruvate + NADH + H+ (R00704, EC 1.1.1.28). Catalysed by D-lactate dehydrogenase: LHL71_03725, LHL71_04760.
* D-Alanine <=> D-Alanyl-D-alanine. ATP + 2 D-Alanine <=> ADP + Orthophosphate + D-Alanyl-D-alanine (R01150, EC 6.3.2.4). Catalysed by D-alanine-D-alanine ligase: LHL71_04125.
* L-Cysteine + [Enzyme]-cysteine <=> [Enzyme]-S-sulfanylcysteine. [Enzyme]-cysteine + L-Cysteine <=> [Enzyme]-S-sulfanylcysteine + L-Alanine (R07460, EC 2.8.1.7). Catalysed by cysteine desulfurase: LHL71_01865, LHL71_04085.
* Phosphoenolpyruvate <=> Pyruvate. Nucleoside triphosphate + Pyruvate <=> NDP + Phosphoenolpyruvate (R02320, EC 2.7.1.40). Catalysed by pyruvate kinase: pyk.
* (S)-Malate <=> (S)-Lactate. (S)-Malate <=> (S)-Lactate + CO2 (R11074, EC 4.1.1.101). Catalysed by malolactic enzyme: LHL71_05650.
* (S)-3-Hydroxyisobutyrate <=> (S)-Methylmalonate semialdehyde. (S)-3-Hydroxyisobutyrate + NAD+ <=> (S)-Methylmalonate semialdehyde + NADH + H+ (R05066, EC 1.1.1.31). Catalysed by 3-hydroxyisobutyrate dehydrogenase: LHL71_05430.
* GTP <=> Guanosine 3'-diphosphate 5'-triphosphate. ATP + GTP <=> AMP + Guanosine 3'-diphosphate 5'-triphosphate (R00429, EC 2.7.6.5). Catalysed by GTP diphosphokinase / guanosine-3',5'-bis(diphosphate) 3'-diphosphatase: LHL71_03585; GTP pyrophosphokinase: LHL71_01730.
* Guanosine 3'-diphosphate 5'-triphosphate <=> Guanosine 3',5'-bis(diphosphate). Guanosine 3'-diphosphate 5'-triphosphate + H2O <=> Guanosine 3',5'-bis(diphosphate) + Orthophosphate (R03409, EC 3.6.1.11, 3.6.1.40). Catalysed by exopolyphosphatase / guanosine-5'-triphosphate,3'-diphosphate pyrophosphatase: LHL71_05300.
